E_coli_K12_iJO1366 (ankueken/SCC): Glutamate Metabolism
Organism: Escherichia coli str. K-12 substr. MG1655
6 reactions and 11 genes.

1. glutaminase (GLUNpp), EC 3.5.1.2
   L-Glutamine + H2O → L-Glutamate + Ammonium  (periplasm)
   Genes: ansB

2. glutamine synthetase (GLNS), EC 6.3.1.2
   ATP + L-Glutamate + Ammonium → ADP + L-Glutamine + H+ + Phosphate  (cytosol)
   Genes: glnA or puuA

3. glutaminase (GLUN), EC 3.5.1.2
   L-Glutamine + H2O → L-Glutamate + Ammonium  (cytosol)
   Genes: pabB or glsA or glsB

4. Glutamate Decarboxylase (GLUDC), EC 4.1.1.15
   L-Glutamate + H+ → 4-Aminobutanoate + CO2  (cytosol)
   Genes: gadA or gadB

5. glutamate dehydrogenase (NADP) (GLUDy), EC 1.4.1.4
   L-Glutamate + H2O + NADP+ ⇌ 2-Oxoglutarate + H+ + NADPH + Ammonium  (cytosol)
   Genes: gdhA

6. glutamate synthase (NADPH) (GLUSy), EC 1.4.1.13
   2-Oxoglutarate + L-Glutamine + H+ + NADPH → 2 L-Glutamate + NADP+  (cytosol)
   Genes: gltB and gltD

Genes: glnA, puuA, gadA, gadB, gdhA, pabB, glsA, glsB, ansB, gltB, gltD